KBase model GCF_001278055.1: Lipopolysaccharide biosynthesis
Organism: Desulfuromonas soudanensis
18 reactions and 11 genes.
The model file names no subsystems; reactions are grouped by the subsystem or pathway that their identifiers have in BiGG, VMH, KEGG or MetaCyc, so a group may be only a fragment of its pathway.

1. phosphoenolpyruvate:D-arabinose-5-phosphate C-(1-carboxyvinyl)transferase (phosphate-hydrolysing, 2-carboxy-2-oxoethyl-forming) (rxn02331_c0), EC 2.5.1.55, 4.1.2.16
   H2O + Phosphoenolpyruvate + D-Arabinose5-phosphate => Phosphate + 3-Deoxy-D-manno-octulosonate8-phosphate  (cytosol)
   Genes: DSOUD_RS06375

2. 3-Deoxy-D-manno-octulosonate-8-phosphate 8-phosphohydrolase (rxn02404_c0), EC 3.1.3.45
   H2O + 3-Deoxy-D-manno-octulosonate8-phosphate => Phosphate + KDO  (cytosol)
   Genes: DSOUD_RS06385

3. CTP:3-deoxy-D-manno-octulosonate cytidylyltransferase (rxn02405_c0), EC 2.7.7.38
   CTP + KDO => PPi + H+ + CMP-KDO  (cytosol)
   Genes: DSOUD_RS06365

4. CMP-3-deoxy-D-manno-oct-2-ulosonate:(KDO)-lipid IVA 3-deoxy-D-manno-oct-2-ulosonate transferase (rxn03439_c0), EC 2.4.99.13
   CMP-KDO + KDO-lipid IV(A) <=> CMP + H+ + kdo2-lipid iva  (cytosol)
   Genes: DSOUD_RS08170

5. Endotoxin Synthesis (lauroyl transferase) (rxn06865_c0), EC 2.3.1.-, 2.3.1.241
   kdo2-lipid iva + Dodecanoyl-ACP => Lauroyl-KDO2-lipid IV(A) + ACP  (cytosol)
   Genes: DSOUD_RS09870

6. Endotoxin Synthesis (myristoyl transferase) (rxn06848_c0), EC 2.3.1.-
   Lauroyl-KDO2-lipid IV(A) + Myristoyl-ACP => kdo2-lipid a + ACP  (cytosol)

7. CMP-3-deoxy-D-manno-oct-2-ulosonate:lipid IVA 3-deoxy-D-manno-oct-2-ulosonate transferase (rxn03182_c0), EC 2.4.99.12
   CMP-KDO + Lipid IV(A) <=> CMP + H+ + KDO-lipid IV(A)  (cytosol)
   Genes: DSOUD_RS08170

8. (R)-3-Hydroxytetradecanoly-[acyl-carrier-protein]:UDP-N-acetyl-glucosamine 3-O-(3-hydroxytetradecanoyl)transferase (rxn06729_c0), EC 2.3.1.129
   UDP-N-acetylglucosamine + H+ + HMA => UDP-3-O-(beta-hydroxymyristoyl)-N-acetylglucosamine + ACP  (cytosol)
   Genes: DSOUD_RS08150

9. UDP-3-O-[(3R)-3-hydroxymyristoyl]-N-acetylglucosamine amidohydrolase (rxn03146_c0), EC 3.5.1.108
   H2O + UDP-3-O-(beta-hydroxymyristoyl)-N-acetylglucosamine <=> Acetate + UDP-3-O-(beta-hydroxymyristoyl)-D-glucosamine  (cytosol)
   Genes: DSOUD_RS13290

10. (3R)-3-hydroxymyristoyl-[acyl-carrier protein]:UDP-3-O-[(3R)-3-hydroxymyristoyl]-alpha-D-glucosamine N-acetyltransferase (rxn06723_c0), EC 2.3.1.191
   UDP-3-O-(beta-hydroxymyristoyl)-D-glucosamine + HMA => UDP-2,3-bis(3-hydroxytetradecanoyl)glucosamine + ACP  (cytosol)
   Genes: DSOUD_RS08140

11. UDP-2,3-bis(3-hydroxytetradecanoyl)glucosamine:2,3-bis-(3-hydroxytetradecanoyl)-alpha-D-glucosaminyl-1-phosphate 2,3-bis(3-hydroxytetradecanoyl)-glucosaminyltransferase (rxn03159_c0), EC 2.4.1.182
   UDP-2,3-bis(3-hydroxytetradecanoyl)glucosamine + Lipid X <=> UDP + Lipid A disaccharide  (cytosol)
   Genes: DSOUD_RS08155

12. ATP:2,3,2',3'-tetrakis(3-hydroxytetradecanoyl)-D-glucosaminyl-beta-D-1,6-glucosaminyl-alpha-phosphate 4-O'-phosphotransferase (rxn03181_c0), EC 2.7.1.130
   ATP + Lipid A disaccharide <=> ADP + H+ + Lipid IV(A)  (cytosol)
   Genes: DSOUD_RS08175

13. UDP-2,3-bis[(3R)-3-hydroxymyristoyl]-alpha-D-glucosamine 2,3-bis[(3R)-3-hydroxymyristoyl]-beta-D-glucosaminyl 1-phosphate phosphohydrolase (rxn03130_c0), EC 3.6.1.54
   H2O + UDP-2,3-bis(3-hydroxytetradecanoyl)glucosamine => 2 H+ + UMP + Lipid X  (cytosol)
   Genes: DSOUD_RS11205

14. D-glycero-beta-D-manno-heptose-7-phosphate aldose-ketose-isomerase (rxn03917_c0), EC 5.3.1.28
   Sedoheptulose7-phosphate => D-Glycero-D-manno-heptose7-phosphate  (cytosol)

15. ATP:D-glycero-beta-D-manno-heptose 7-phosphate 1-phosphotransferase (rxn03918_c0), EC 2.7.1.167
   ATP + D-Glycero-D-manno-heptose7-phosphate => ADP + H+ + D-Glycero-D-manno-heptose1-7-bisphosphate  (cytosol)

16. D-glycero-beta-D-manno-heptose 1,7-bisphosphate 7-phosphohydrolase (rxn03919_c0), EC 3.1.3.82
   H2O + D-Glycero-D-manno-heptose1-7-bisphosphate => Phosphate + D-Glycero-D-manno-heptose1-phosphate  (cytosol)

17. ATP:D-glycero-beta-D-manno-heptose 1-phosphate adenylyltransferase (rxn03916_c0), EC 2.7.7.70
   ATP + D-Glycero-D-manno-heptose1-phosphate => PPi + ADP-D-glycero-D-manno-heptose  (cytosol)

18. ADP-D-glycero-D-manno-heptose 6-epimerase (rxn03511_c0), EC 5.1.3.20
   ADP-D-glycero-D-manno-heptose => ADP-L-glycero-D-manno-heptose  (cytosol)